A KEGG organism pathway
Organism: Streptomyces sp. JH002 (Prokaryotes > Bacteria > Actinomycetota > Streptomyces)
Projected from a reference pathway through KEGG orthologs, so not all of it need apply to this organism.

## Reaction sequence 1
1. L-Glutamyl-tRNA(Glu) => (S)-4-Amino-5-oxopentanoate. L-Glutamyl-tRNA(Glu) + NADPH + H+ <=> (S)-4-Amino-5-oxopentanoate + tRNA(Glu) + NADP+ (R04109, EC 1.2.1.70). Catalysed by glutamyl-tRNA reductase: hemA (H7827_13030).
2. (S)-4-Amino-5-oxopentanoate => 5-Aminolevulinate. 5-Aminolevulinate <=> (S)-4-Amino-5-oxopentanoate (R02272, EC 5.4.3.8). Catalysed by glutamate-1-semialdehyde 2,1-aminomutase: hemL (H7827_12950).
3. 5-Aminolevulinate => Porphobilinogen. 2 5-Aminolevulinate <=> Porphobilinogen + 2 H2O (R00036, EC 4.2.1.24). Catalysed by porphobilinogen synthase: hemB (H7827_13015).
4. Porphobilinogen => Hydroxymethylbilane. 4 Porphobilinogen + H2O <=> Hydroxymethylbilane + 4 Ammonia (R00084, EC 2.5.1.61). Catalysed by hydroxymethylbilane synthase: hemC (H7827_13025).
5. Hydroxymethylbilane => Uroporphyrinogen III. Hydroxymethylbilane <=> Uroporphyrinogen III + H2O (R03165, EC 4.2.1.75). Catalysed by uroporphyrinogen-III synthase: H7827_08600; uroporphyrinogen III methyltransferase / synthase: H7827_13020.
6. Uroporphyrinogen III => Coproporphyrinogen III. Uroporphyrinogen III <=> Coproporphyrinogen III + 4 CO2 (R03197, EC 4.1.1.37). Catalysed by uroporphyrinogen decarboxylase: hemE (H7827_04670).
7. Coproporphyrinogen III => Coproporphyrin III. Coproporphyrinogen III + 3 Oxygen <=> Coproporphyrin III + 3 Hydrogen peroxide (R04178, EC 1.3.3.15). Catalysed by protoporphyrinogen/coproporphyrinogen III oxidase: hemG (H7827_04665), hemG (H7827_10110).
8. Coproporphyrin III => Fe-coproporphyrin III. Fe-coproporphyrin III + 2 H+ <=> Coproporphyrin III + Fe2+ (R11329, EC 4.99.1.9). Catalysed by protoporphyrin/coproporphyrin ferrochelatase: H7827_05065.
9. Fe-coproporphyrin III => Heme. Fe-coproporphyrin III + 2 Hydrogen peroxide <=> Heme + 2 CO2 + 4 H2O (R11522, EC 1.3.98.5). Catalysed by hydrogen peroxide-dependent heme synthase: H7827_04660.

## Reaction sequence 2
1. L-Glutamyl-tRNA(Glu) => (S)-4-Amino-5-oxopentanoate. Reaction R04109 (hemA), as in step 1 of reaction sequence 1.
2. (S)-4-Amino-5-oxopentanoate => 5-Aminolevulinate. Reaction R02272 (hemL), as in step 2 of reaction sequence 1.
3. 5-Aminolevulinate => Porphobilinogen. Reaction R00036 (hemB), as in step 3 of reaction sequence 1.
4. Porphobilinogen => Hydroxymethylbilane. Reaction R00084 (hemC), as in step 4 of reaction sequence 1.
5. Hydroxymethylbilane => Uroporphyrinogen III. Reaction R03165 (H7827_08600, H7827_13020), as in step 5 of reaction sequence 1.
6. Uroporphyrinogen III => Precorrin 2. 2 S-Adenosyl-L-methionine + Uroporphyrinogen III <=> 2 S-Adenosyl-L-homocysteine + Precorrin 2 (R03194, EC 2.1.1.107). Catalysed by uroporphyrin-III C-methyltransferase / precorrin-2 dehydrogenase / sirohydrochlorin ferrochelatase: cobA (H7827_26750); uroporphyrinogen III methyltransferase / synthase: H7827_13020.
7. Precorrin 2 => Sirohydrochlorin. Precorrin 2 + NAD+ <=> Sirohydrochlorin + NADH + H+ (R03947, EC 1.3.1.76). Catalysed by uroporphyrin-III C-methyltransferase / precorrin-2 dehydrogenase / sirohydrochlorin ferrochelatase: cobA.
8. Sirohydrochlorin => Siroheme. Siroheme + 2 H+ <=> Fe2+ + Sirohydrochlorin (R02864, EC 4.99.1.4). Catalysed by uroporphyrin-III C-methyltransferase / precorrin-2 dehydrogenase / sirohydrochlorin ferrochelatase: cobA.

## Reaction sequence 3 (genes listed for only part of it)
1. L-Glutamate => L-Glutamyl-tRNA(Glu). tRNA(Glu) + L-Glutamate + ATP <=> L-Glutamyl-tRNA(Glu) + Diphosphate + AMP (R05578, EC 6.1.1.17). Catalysed by glutamyl-tRNA synthetase: gltX (H7827_06210).
2. L-Glutamyl-tRNA(Glu) => (S)-4-Amino-5-oxopentanoate. Reaction R04109 (hemA), as in step 1 of reaction sequence 1.
3. (S)-4-Amino-5-oxopentanoate => 5-Aminolevulinate. Reaction R02272 (hemL), as in step 2 of reaction sequence 1.
4. 5-Aminolevulinate => Porphobilinogen. Reaction R00036 (hemB), as in step 3 of reaction sequence 1.
5. Porphobilinogen => Hydroxymethylbilane. Reaction R00084 (hemC), as in step 4 of reaction sequence 1.
6. Hydroxymethylbilane => Uroporphyrinogen III. Reaction R03165 (H7827_08600, H7827_13020), as in step 5 of reaction sequence 1.
7. Uroporphyrinogen III => Coproporphyrinogen III. Reaction R03197 (hemE), as in step 6 of reaction sequence 1.
8. Coproporphyrinogen III => Protoporphyrinogen IX. Reaction R03220 or R06895. No gene is listed for this step.
9. Protoporphyrinogen IX => Protoporphyrin. Protoporphyrinogen IX + 3 Oxygen <=> Protoporphyrin + 3 Hydrogen peroxide (R03222, EC 1.3.3.4). Catalysed by protoporphyrinogen/coproporphyrinogen III oxidase: hemG.
10. Protoporphyrin => Heme. Protoporphyrin + Fe2+ <=> Heme + 2 H+ (R00310, EC 4.98.1.1). Catalysed by protoporphyrin/coproporphyrin ferrochelatase: H7827_05065.

## Reaction sequence 4 (genes listed for only part of it)
1. Cob(II)yrinate a,c diamide => Adenosyl cobyrinate a,c diamide. 2 ATP + 2 Cob(II)yrinate a,c diamide + [Reduced NADPH---hemoprotein reductase] <=> 2 Triphosphate + 2 Adenosyl cobyrinate a,c diamide + [Oxidized NADPH---hemoprotein reductase] (R12184, EC 2.5.1.17). Catalysed by cob(I)alamin adenosyltransferase: H7827_07220.
2. Adenosyl cobyrinate a,c diamide => Adenosyl cobyrinate hexaamide. Reaction R05225. No gene is listed for this step.
3. Adenosyl cobyrinate hexaamide => Adenosyl cobinamide. Reaction R07302. No gene is listed for this step.
4. Adenosyl cobinamide => Adenosyl cobinamide phosphate. Adenosyl cobinamide + ATP <=> Adenosyl cobinamide phosphate + ADP (R05221, EC 2.7.1.156). Catalysed by adenosylcobinamide kinase / adenosylcobinamide-phosphate guanylyltransferase: H7827_23175. Alternatively: Adenosyl cobinamide + GTP <=> Adenosyl cobinamide phosphate + GDP (R06558, EC 2.7.1.156). Catalysed by adenosylcobinamide kinase / adenosylcobinamide-phosphate guanylyltransferase: H7827_23175.
5. Adenosyl cobinamide phosphate => Adenosine-GDP-cobinamide. Adenosyl cobinamide phosphate + GTP <=> Adenosine-GDP-cobinamide + Diphosphate (R05222, EC 2.7.7.62). Catalysed by adenosylcobinamide kinase / adenosylcobinamide-phosphate guanylyltransferase: H7827_23175.
6. New starting compound: Dimethylbenzimidazole => N1-(5-Phospho-alpha-D-ribosyl)-5,6-dimethylbenzimidazole. Nicotinate D-ribonucleotide + Dimethylbenzimidazole <=> Nicotinate + N1-(5-Phospho-alpha-D-ribosyl)-5,6-dimethylbenzimidazole + H+ (R04148, EC 2.4.2.21). Catalysed by nicotinate-nucleotide--dimethylbenzimidazole phosphoribosyltransferase: H7827_23170, cobT (H7827_26745).
7. N1-(5-Phospho-alpha-D-ribosyl)-5,6-dimethylbenzimidazole => alpha-Ribazole. N1-(5-Phospho-alpha-D-ribosyl)-5,6-dimethylbenzimidazole + H2O <=> alpha-Ribazole + Orthophosphate (R04594, EC 3.1.3.73). Catalysed by ribonuclease H / adenosylcobalamin/alpha-ribazole phosphatase: H7827_22335.
8. Adenosine-GDP-cobinamide + alpha-Ribazole => Cobamide coenzyme. Cobamide coenzyme + GMP <=> Adenosine-GDP-cobinamide + alpha-Ribazole (R05223, EC 2.7.8.26). Catalysed by adenosylcobinamide-GDP ribazoletransferase: H7827_23160.

## Further reactions
Cobalt-dihydro-precorrin 6 => Cobalt-precorrin 7. Cobalt-dihydro-precorrin 6 + S-Adenosyl-L-methionine <=> Cobalt-precorrin 7 + S-Adenosyl-L-homocysteine + CO2 (R07774, EC 2.1.1.196). Catalysed by precorrin-6B C5,15-methyltransferase / cobalt-precorrin-6B C5,C15-methyltransferase: cbiE (H7827_26740).
Cobalt-precorrin 7 => Cobalt-precorrin 8. Cobalt-precorrin 7 + S-Adenosyl-L-methionine <=> Cobalt-precorrin 8 + S-Adenosyl-L-homocysteine (R07775, EC 2.1.1.289). Catalysed by precorrin-6B C5,15-methyltransferase / cobalt-precorrin-6B C5,C15-methyltransferase: cbiE.
Precorrin 6Y => Precorrin 8X. 2 S-Adenosyl-L-methionine + Precorrin 6Y <=> 2 S-Adenosyl-L-homocysteine + Precorrin 8X + CO2 (R05149, EC 2.1.1.132). Catalysed by precorrin-6B C5,15-methyltransferase / cobalt-precorrin-6B C5,C15-methyltransferase: cbiE.
Glycine => 5-Aminolevulinate. Succinyl-CoA + Glycine <=> 5-Aminolevulinate + CoA + CO2 (R00830, EC 2.3.1.37). Catalysed by 5-aminolevulinate synthase: H7827_12780.
Cob(I)yrinate a,c diamide => Adenosyl cobyrinate a,c diamide. Cob(I)yrinate a,c diamide + ATP <=> Adenosyl cobyrinate a,c diamide + Triphosphate (R05220, EC 2.5.1.17). Catalysed by cob(I)alamin adenosyltransferase: H7827_07220.
Uroporphyrinogen I => Coproporphyrinogen I. Uroporphyrinogen I <=> Coproporphyrinogen I + 4 CO2 (R04972, EC 4.1.1.37). Catalysed by uroporphyrinogen decarboxylase: hemE.
Fe2+ => Fe3+. Oxygen + 4 Fe2+ + 4 H+ <=> 4 Fe3+ + 2 H2O (R00078, EC 1.16.3.1). Catalysed by bacterioferritin: bfr (H7827_23410).
Biliverdin => Bilirubin. Bilirubin + Oxidised coenzyme F420-(gamma-Glu)n <=> Biliverdin + Reduced coenzyme F420-(gamma-Glu)n (R12481, EC 1.3.98.-). Catalysed by F420H(2)-dependent biliverdin reductase: H7827_00070.
Heme => Heme O. Heme + H2O + trans,trans-Farnesyl diphosphate <=> Heme O + Diphosphate (R07411, EC 2.5.1.141). Catalysed by heme o synthase: H7827_24235.
Heme O => Heme A. Heme O + H2O + 2 Acceptor <=> Heme A + 2 Reduced acceptor (R07412, EC 1.17.99.9). Catalysed by heme a synthase: H7827_24250.
Heme => Biliverdin + Fe2+. Heme + 6 Reduced ferredoxin + 3 Oxygen + 6 H+ <=> Biliverdin + Fe2+ + CO + 6 Oxidized ferredoxin + 3 H2O (R11579, EC 1.14.15.20). Catalysed by heme oxygenase (biliverdin-producing, ferredoxin): H7827_22810.
Cob(I)alamin => Cobamide coenzyme. ATP + Cob(I)alamin <=> Triphosphate + Cobamide coenzyme (R01492, EC 2.5.1.17). Catalysed by cob(I)alamin adenosyltransferase: H7827_07220.
Cobinamide => Adenosyl cobinamide. ATP + Cobinamide <=> Triphosphate + Adenosyl cobinamide (R07268, EC 2.5.1.17). Catalysed by cob(I)alamin adenosyltransferase: H7827_07220.

This pathway is Porphyrin metabolism - Streptomyces sp. JH002.
KEGG pathway strj00860
Class: Metabolism > Metabolism of cofactors and vitamins

## Modules complete in this genome
Siroheme biosynthesis, glutamyl-tRNA => siroheme (M00846)
Heme biosynthesis, bacteria, glutamyl-tRNA => coproporphyrin III => heme (M00926)
